One subsystem of AGORA2 Prevotella veroralis DSM 19559, a genome-scale metabolic model of Prevotella veroralis DSM 19559, version 2.01: 7 reactions and 8 genes.
Reactions are grouped by the subsystem they have in other AGORA2 strains.

- ATP + L-cysteine + 1-deoxy-D-xylulose 5-phosphate + L-tyrosine → 4-Hydroxy-benzyl alcohol + 4-Methyl-5-(2-phosphoethyl)-thiazole + L-alanine + AMP + CO2 + H2O + H+ + Diphosphate in the cytoplasm. thiazole phosphate synthesis, encoded by unknown genes and g.29670.CDS.786.
- 2-Methyl-4-amino-5-hydroxymethylpyrimidine diphosphate + 4-Methyl-5-(2-phosphoethyl)-thiazole + H+ → Diphosphate + Thiamin monophosphate in the cytoplasm. thiamine-phosphate diphosphorylase (EC 2.5.1.3), encoded by 1122993.3.peg.1800.
- ATP + Thiamin monophosphate → ADP + Thiamine diphosphate in the cytoplasm. thiamine-phosphate kinase (EC 2.7.4.16), encoded by g.29670.CDS.2065.
- ATP + Thiamin → AMP + H+ + Thiamine diphosphate in the cytoplasm. Thiamin Pyrophosphokinase (Ec 2.7.6.2), encoded by g.29670.CDS.982.
- H2O + Thiamin → 4-Amino-5-hydroxymethyl-2-methylpyrimidine + 4-Methyl-5-(2-hydroxyethyl)-thiazole + H+ in the cytoplasm. thiaminase (EC 3.5.99.2), encoded by g.29670.CDS.1446 or g.29670.CDS.1665.
- 4-Amino-5-hydroxymethyl-2-methylpyrimidine + ATP → 4-Amino-2-methyl-5-phosphomethylpyrimidine + ADP + H+ in the cytoplasm. hydroxymethylpyrimidine kinase (ATP) (EC 2.7.1.49), encoded by 1122993.3.peg.218.
- 4-Amino-2-methyl-5-phosphomethylpyrimidine + ATP → 2-Methyl-4-amino-5-hydroxymethylpyrimidine diphosphate + ADP in the cytoplasm. phosphomethylpyrimidine kinase (EC 2.7.4.7), encoded by 1122993.3.218_18.peg.

Genes: 1122993.3.peg.218, 1122993.3.218_18.peg, g.29670.CDS.786, g.29670.CDS.982, g.29670.CDS.1446, g.29670.CDS.1665, g.29670.CDS.2065, 1122993.3.peg.1800

Subsystem: Thiamine metabolism